Amino sugar and nucleotide sugar metabolism in Campylobacter gracilis
Subsystem of 824.5 (emmamglass/PATHGENN), a genome-scale metabolic model of Campylobacter gracilis. It holds 14 reactions and 13 genes.
The model file names no subsystems; reactions are grouped by the subsystem or pathway that their identifiers have in BiGG, VMH, KEGG or MetaCyc, so a group may be only a fragment of its pathway.
Gene identifiers with a prefix, such as cgra:CGRAC_2182, appear to be sequence matches in KEGG and can belong to other species.

1. Phosphoglucosamine Mutase, EC 5.4.2.10
   D-Glucosamine phosphate <=> D-Glucosamine1-phosphate  (cytosol)
   Genes: cgra:CGRAC_2182

2. Glucosamine-1-Phosphate N-Acetyltransferase, EC 2.3.1.157
   Acetyl-CoA + D-Glucosamine1-phosphate => CoA + H+ + N-Acetyl-D-glucosamine1-phosphate  (cytosol)
   Genes: cgra:CGRAC_1432

3. Udp-N-Acetylglucosamine Diphosphorylase, EC 2.7.7.23
   N-Acetyl-D-glucosamine1-phosphate + UTP <=> PPi + UDP-N-acetylglucosamine  (cytosol)
   Genes: cgra:CGRAC_1432

4. Phosphoenolpyruvate:Udp-N-Acetyl-D-Glucosamine 1-Carboxyvinyl-Transferase, EC 2.5.1.7
   UDP-N-acetylglucosamine + Phosphoenolpyruvate => UDP-N-acetylglucosamine enolpyruvate + Phosphate  (cytosol)
   Genes: cgra:CGRAC_1119

5. UDP-N-acetylmuramate:NADP+ oxidoreductase, EC 1.1.1.158, 1.3.1.98
   NADP + UDP-MurNAc <=> NADPH + H+ + UDP-N-acetylglucosamine enolpyruvate  (cytosol)
   Genes: cgra:CGRAC_0088

6. UDP-N-acetylmuramate:NADP+ oxidoreductase, EC 1.1.1.158, 1.3.1.98
   UDP-MurNAc + NAD <=> NADH + H+ + UDP-N-acetylglucosamine enolpyruvate  (cytosol)
   Genes: cgra:CGRAC_0088

7. UDP-N-acetyl-D-glucosamine 2-epimerase, EC 5.1.3.14
   UDP-N-acetylglucosamine <=> UDP-N-acetyl-D-mannosamine  (cytosol)
   Genes: cgra:CGRAC_0729

8. UDP-N-acetyl-D-mannosamine:NAD+ 1-oxidoreductase, EC 1.1.1.-, 1.1.1.336
   H2O + 2 NAD + UDP-N-acetyl-D-mannosamine <=> UDP-N-acetyl-D-mannosaminouronate + 2 NADH + 3 H+  (cytosol)
   Genes: cgra:CGRAC_0730

9. Udp-N-Acetylglucosamine Hydro-Lyase (Inverting; Udp-2-Acetamido-2,6-Dideoxy-Beta-L-Arabino-Hexos-4-Ulose-Forming), EC 4.2.1.115
   UDP-N-acetylglucosamine => UDP-2-acetamido-2,6-dideoxy-beta-L-arabino-4-hexulose + H2O  (cytosol)
   Genes: bby:CY96_17855

10. CDP-4-dehydro-3,6-dideoxy-D-glucose:NAD+ 3-oxydoreductase, EC 1.17.1.1
   CDP-4-dehydro-3,6-dideoxy-D-glucose + H2O + NAD <=> CDP-4-dehydro-6-deoxy-D-glucose + NADH + H+  (cytosol)
   Genes: adn:Alide_3615 or cgra:CGRAC_1919

11. CDP-4-dehydro-3,6-dideoxy-D-glucose:NADP+ 3-oxydoreductase, EC 1.17.1.1
   H2O + NADP + CDP-4-dehydro-3,6-dideoxy-D-glucose <=> NADPH + H+ + CDP-4-dehydro-6-deoxy-D-glucose  (cytosol)
   Genes: adn:Alide_3615 or cgra:CGRAC_1919

12. rxn07474, EC 2.6.1.87, 2.6.1.92
   UDP-L-Ara4O + L-Glutamate <=> UDP-L-Ara4N + 2-Oxoglutarate  (cytosol)
   Genes: nsa:Nitsa_0395 or sat:SYN_01128

13. CDPglucose 4,6-hydro-lyase, EC 4.2.1.45
   CDP-glucose => CDP-4-dehydro-6-deoxy-D-glucose + H2O  (cytosol)
   Genes: cgra:CGRAC_1924

14. rxn04703, EC 1.1.1.-
   UDP-N-acetyl-D-galactosamine + H2O + 2 NAD <=> UDP-N-acetyl-D-galactosaminuronic acid + 2 NADH + 3 H+  (cytosol)
   Genes: cgra:CGRAC_0961